# Ether lipid metabolism - Salmonella enterica subsp. enterica serovar Typhimurium DT104
KEGG pathway send00565
Organism: Salmonella enterica subsp. enterica serovar Typhimurium DT104 (Prokaryotes > Bacteria > Enterobacteria > Salmonella)
The steps and any description are KEGG's general ones. This genome's genes are matched to them by orthology.
Class: Metabolism > Lipid metabolism

Reactions:
- O-1-Alk-1-enyl-2-acyl-sn-glycero-3-phosphoethanolamine => 1-(1-Alkenyl)-sn-glycero-3-phosphoethanolamine. O-1-Alk-1-enyl-2-acyl-sn-glycero-3-phosphoethanolamine + H2O <=> 1-(1-Alkenyl)-sn-glycero-3-phosphoethanolamine + Carboxylate (R07379, EC 3.1.1.4). Catalysed by phospholipase A1/A2: pldA (DT104_39711).
- 1-Radyl-2-acyl-sn-glycero-3-phosphocholine => 1-Organyl-2-lyso-sn-glycero-3-phosphocholine. 1-Radyl-2-acyl-sn-glycero-3-phosphocholine + H2O <=> 1-Organyl-2-lyso-sn-glycero-3-phosphocholine + Carboxylate (R07387, EC 3.1.1.4). Catalysed by phospholipase A1/A2: pldA.
